L-lysine degradation X in an organism or community that the file does not name
Subsystem of B_producta (DriesClose/Validation-PaRMMoSaHN), a genome-scale metabolic model of an organism or community that the file does not name. It holds 7 reactions and 4 genes.

1. 3-aminopropanal:NAD+ oxidoreductase (rxn00653_c0), EC 1.2.1.3, 1.1.1.70
   2 H+ + NADH + beta-Alanine <-> H2O + NAD + 3-Aminopropanal  (cytosol)
   Genes: OCPOBL_10960 or OCPOBL_13455
   KEGG R00904; MetaNetX MNXR95748

2. putrescine:2-oxoglutarate aminotransferase (rxn00856_c0), EC 2.6.1.82
   2-Oxoglutarate + Putrescine -> L-Glutamate + 4-Aminobutanal  (cytosol)
   Genes: OCPOBL_27425
   KEGG R01155; MetaNetX MNXR103337

3. 5-Aminopentanoate:2-oxoglutarate aminotransferase (rxn01631_c0), EC 2.6.1.48
   2-Oxoglutarate + 5-Aminopentanoate <-> L-Glutamate + 5-Oxopentanoate  (cytosol)
   Genes: OCPOBL_05750 or OCPOBL_27425
   KEGG R02274; MetaNetX MNXR95904

4. glutarate-semialdehyde:NAD+ oxidoreductase (rxn01729_c0), EC 1.2.1.20
   H2O + NAD + 5-Oxopentanoate <-> 2 H+ + NADH + Glutarate  (cytosol)
   Genes: OCPOBL_10960 or OCPOBL_13455
   KEGG R02401; MetaNetX MNXR102248

5. 4-aminobutanal:NAD+ 1-oxidoreductase (rxn01851_c0), EC 1.2.1.3, 1.1.1.70
   H2O + NAD + 4-Aminobutanal -> 2 H+ + NADH + GABA  (cytosol)
   Genes: OCPOBL_10960 or OCPOBL_13455
   KEGG R02549; MetaNetX MNXR95191

6. rxn05118 (rxn05118_c0), EC 2.6.1.82
   4-Aminobutanal <-> H2O + 1-Pyrroline  (cytosol)
   Genes: OCPOBL_27425
   KEGG R07408; MetaNetX MNXR103470

7. 1-pyrroline dehydrogenase (rxn13788_c0), EC 1.2.1.19, 1.5.1.35
   2 H2O + NAD + 1-Pyrroline -> 2 H+ + NADH + GABA  (cytosol)
   Genes: OCPOBL_13455
   MetaNetX MNXR114986

Genes: OCPOBL_10960, OCPOBL_13455, OCPOBL_27425, OCPOBL_05750